Starch and sucrose metabolism in Streptococcus mutans NV1996
Subsystem of AGORA2 Streptococcus mutans NV1996, a genome-scale metabolic model of Streptococcus mutans NV1996, version 2.01. It holds 19 reactions and 12 genes.

reaction | equation | compartment | EC | gene rule | PMID
AMALT1: Amylomaltase (maltotriose) | Maltose + maltotriose → D-glucose + Maltotetraose | cytosol | 2.4.1.25 | SMU77_RS07395 | -
MADGBG: beta-glucosidase (methyl-alpha-D-glucoside) | H2O + alpha-Methyl-D-glucoside ⇌ D-glucose + methanol | cytosol | 3.2.1.21 | SMU77_RS08285 | -
MBDGBG: beta-glucosidase | H2O + beta-Methylglucoside ⇌ D-glucose + methanol | cytosol | 3.2.1.21 | SMU77_RS08285 | -
S1FBFRCTSLT: Sucrose:sucrose 1F-beta-D-fructosyltransferase | 2 Sucrose ⇌ 1F-beta-D-Fructosylsucrose + D-glucose | cytosol | - | SMU77_RS00870 or WP_002292051.1 | -
AMALT2: Amylomaltase (maltotetraose) | Maltose + Maltotetraose → D-glucose + maltopentaose | cytosol | 2.4.1.25 | SMU77_RS07395 | -
AMALT3: Amylomaltase (maltopentaose) | Maltose + maltopentaose → D-glucose + Maltohexaose | cytosol | 2.4.1.25 | SMU77_RS07395 | -
AMALT4: Amylomaltase (maltohexaose) | Maltose + Maltohexaose → D-glucose + maltoheptaose | cytosol | 2.4.1.25 | SMU77_RS07395 | -
MLTP3: Maltodextrin phosphorylase (maltoheptaose) | maltoheptaose + phosphate ⇌ D-Glucose 1-phosphate + Maltohexaose | cytosol | 2.4.1.1 | SMU77_RS07390 or I6L88_RS01920 [WP_002273865.1] | -
G16BPS: 3 phospho D glyceroyl phosphate alpha D glucose 1 phosphate 6 phosphotransferase | 3-Phospho-D-glyceroyl phosphate + D-Glucose 1-phosphate ⇌ 3-Phospho-D-glycerate + Alpha-D-Glucose 1,6-bisphosphate | cytosol | - | SMU77_RS06255 | -
MLTP1: Maltodextrin phosphorylase (maltopentaose) | maltopentaose + phosphate ⇌ D-Glucose 1-phosphate + Maltotetraose | cytosol | 2.4.1.1 | SMU77_RS07390 or I6L88_RS01920 [WP_002273865.1] | -
MLTP2: Maltodextrin phosphorylase (maltohexaose) | Maltohexaose + phosphate ⇌ D-Glucose 1-phosphate + maltopentaose | cytosol | 2.4.1.1 | I6L88_RS01920 [WP_002273865.1] or SMU77_RS07390 | -
AMY1e: Alpha-Amylase, Extracellular (Strch1 -> Strch2) | 8 H2O + starch, structure 1 (1,6-{7[1,4-Glc], 4[1,4-Glc]}) → 8 D-glucose + starch, structure 2 (1,6-{2[1,4-Glc], [1,4-Glc]}) | extracellular space | - | - | -
O16G2e: Oligo-1, 6-Glucosidase (Strch2 ->Strch3), Extracellular | H2O + starch, structure 2 (1,6-{2[1,4-Glc], [1,4-Glc]}) → D-glucose + Maltose | extracellular space | - | - | -
BGLA: 1,4-beta-D-Glucan glucohydrolase | cellobiose + H2O → 2 D-glucose | cytosol | 3.2.1.21 | SMU77_RS08285 | -
FFSD: beta-fructofuranosidase | H2O + Sucrose 6-phosphate → D-Fructose + D-Glucose 6-phosphate | cytosol | 3.2.1.26 | SMU77_RS03950 | -
GLCS1: glycogen synthase (ADPGlc) | ADP alpha-D-glucoside(2-) → ADP + Glycogen + H+ | cytosol | 2.4.1.21 | SMU77_RS07265 | -
GLCP: glycogen phosphorylase | Glycogen + phosphate → D-Glucose 1-phosphate | cytosol | - | (SMU77_RS07390 or I6L88_RS01920 [WP_002273865.1]) or (WP_002291065.1 or SMU77_RS07260) | -
MALT6PH: maltose-6-phosphate hydrolase | H2O + Maltose 6-phosphate → D-Glucose 6-phosphate + D-glucose | cytosol | 3.2.1.122 | - | -
TRE6PH: trehalose-6-phosphate hydrolase | H2O + alpha,alpha-Trehalose 6-phosphate → D-Glucose 6-phosphate + D-glucose | cytosol | 3.2.1.93 | SMU77_RS03825 | -